Purine metabolism in an organism or community that the file does not name
Subsystem of Mycoplasma_SEED_model (Waschina/gapseqEval), a genome-scale metabolic model of an organism or community that the file does not name. It holds 25 reactions and 24 genes.
The model file names no subsystems; reactions are grouped by the subsystem or pathway that their identifiers have in BiGG, VMH, KEGG or MetaCyc, so a group may be only a fragment of its pathway.

1. inosine phosphate alpha D ribosyltransferase (rxn01358_c0), EC 2.4.2.1, 2.4.2.15
   Phosphate + Inosine <-> HYXN + Ribose 1-phosphate  (cytosol_0)
   Genes: 6666666.524363.peg.115 or 6666666.524363.peg.116

2. IMP diphosphate phospho D ribosyltransferase (rxn00836_c0), EC 2.4.2.8
   PRPP + HYXN -> PPi + H+ + IMP  (cytosol_0)
   Genes: 6666666.524363.peg.1044

3. Deoxyinosine:orthophosphate ribosyltransferase (rxn01985_c0), EC 2.4.2.1, 2.4.2.4
   Phosphate + Deoxyinosine <-> HYXN + deoxyribose-1-phosphate  (cytosol_0)
   Genes: 6666666.524363.peg.116 or 6666666.524363.peg.115

4. Deoxyadenosine:orthophosphate ribosyltransferase (rxn01859_c0), EC 2.4.2.1
   Phosphate + Deoxyadenosine <-> Adenine + deoxyribose-1-phosphate  (cytosol_0)
   Genes: 6666666.524363.peg.115 or 6666666.524363.peg.116

5. AMP diphosphate phospho D ribosyltransferase (rxn00139_c0), EC 2.4.2.7, 2.4.2.8
   PRPP + Adenine -> PPi + AMP + H+  (cytosol_0)
   Genes: 6666666.524363.peg.624

6. Adenosine phosphate alpha D ribosyltransferase (rxn01138_c0), EC 2.4.2.1
   Phosphate + Adenosine <-> Adenine + Ribose 1-phosphate  (cytosol_0)
   Genes: 6666666.524363.peg.115 or 6666666.524363.peg.116

7. guanosine phosphate alpha D ribosyltransferase (rxn01548_c0), EC 2.4.2.1, 2.4.2.15
   Phosphate + Guanosine <-> Guanine + Ribose 1-phosphate  (cytosol_0)
   Genes: 6666666.524363.peg.115 or 6666666.524363.peg.116

8. GMP diphosphate 5 phospho alpha D ribosyltransferase (rxn00915_c0), EC 2.4.2.22, 2.4.2.7, 2.4.2.8
   PRPP + Guanine -> PPi + H+ + GMP  (cytosol_0)
   Genes: 6666666.524363.peg.1044

9. ATP GMP phosphotransferase (rxn00239_c0), EC 2.7.4.8
   ATP + H+ + GMP <-> ADP + GDP  (cytosol_0)
   Genes: 6666666.524363.peg.250 or 6666666.524363.peg.250

10. Deoxyguanosine:orthophosphate ribosyltransferase (rxn01446_c0), EC 2.4.2.1, 2.4.2.4
   Phosphate + Deoxyguanosine <-> Guanine + deoxyribose-1-phosphate  (cytosol_0)
   Genes: 6666666.524363.peg.115 or 6666666.524363.peg.116

11. urate 3 ribonucleoside phosphate D ribosyltransferase (rxn06205_c0), EC 2.4.2.16
   Phosphate + Urate-3-ribonucleoside <-> Urate + Ribose 1-phosphate  (cytosol_0)
   Genes: 6666666.524363.peg.119 or 6666666.524363.peg.118

12. Xanthosine:orthophosphate ribosyltransferase (rxn01649_c0), EC 2.4.2.-, 2.4.2.1
   Phosphate + Xanthosine <-> XAN + Ribose 1-phosphate  (cytosol_0)
   Genes: (6666666.524363.peg.115 or 6666666.524363.peg.116) or (6666666.524363.peg.80 or 6666666.524363.peg.81 or 6666666.524363.peg.82 or 6666666.524363.peg.83)

13. XMP:pyrophosphate phosphoribosyltransferase (rxn01544_c0), EC 2.4.2.22, 2.4.2.8
   PRPP + XAN -> PPi + H+ + XMP  (cytosol_0)
   Genes: 6666666.524363.peg.1044

14. guanosine 3 5 bisdiphosphate 3 diphosphohydrolase (rxn00242_c0), EC 3.1.7.2
   H2O + Guanosine 3',5'-bis(diphosphate) -> PPi + GDP  (cytosol_0)
   Genes: 6666666.524363.peg.629 or 6666666.524363.peg.632 or 6666666.524363.peg.631 or 6666666.524363.peg.630

15. ATP:AMP phosphotransferase (rxn00097_c0), EC 2.7.4.3
   ATP + AMP + H+ <-> 2 ADP  (cytosol_0)
   Genes: 6666666.524363.peg.370

16. rxn04457 (rxn04457_c0)
   5-Hydroxy-2-oxo-4-ureido-2,5-dihydro-1H-imidazole-5-carboxylate -> CO2 + (R)-Allantoin  (cytosol_0)
   Genes: unknown gene

17. ATP:deoxyguanosine 5'-phosphotransferase (rxn01444_c0), EC 2.7.1.113
   ATP + Deoxyguanosine <-> ADP + H+ + dGMP  (cytosol_0)
   Genes: ((6666666.524363.peg.608 or 6666666.524363.peg.607) and (6666666.524363.peg.608 or 6666666.524363.peg.607)) or (6666666.524363.peg.608 or 6666666.524363.peg.607)

18. ATP:(d)GMP phosphotransferase (rxn01509_c0), EC 2.7.4.12, 2.7.4.8
   ATP + H+ + dGMP <-> ADP + dGDP  (cytosol_0)
   Genes: 6666666.524363.peg.250 or 6666666.524363.peg.250

19. ATP:deoxyadenosine 5'-phosphotransferase (rxn01508_c0), EC 2.7.1.76
   ATP + Deoxyadenosine <-> ADP + H+ + dAMP  (cytosol_0)
   Genes: (6666666.524363.peg.607 or 6666666.524363.peg.608) and (6666666.524363.peg.607 or 6666666.524363.peg.608)

20. ATP dAMP phosphotransferase (rxn01127_c0), EC 2.7.4.11, 2.7.4.3
   ATP + H+ + dAMP <-> ADP + dADP  (cytosol_0)
   Genes: 6666666.524363.peg.370

21. 2 Deoxyadenosine 5 diphosphate oxidized thioredoxin 2 oxidoreductase (rxn05231_c0), EC 1.17.4.1
   ADP + trdrd -> H2O + dADP + trdox  (cytosol_0)
   Genes: 6666666.524363.peg.514 and (6666666.524363.peg.511 or 6666666.524363.peg.513) and (6666666.524363.peg.516 or 6666666.524363.peg.515)

22. ATP GTP 3 diphosphotransferase (rxn00303_c0), EC 2.7.6.5
   ATP + GTP <-> AMP + 2 H+ + Guanosine 5'-triphosphate,3'-diphosphate  (cytosol_0)
   Genes: 6666666.524363.peg.632 or 6666666.524363.peg.629 or 6666666.524363.peg.630 or 6666666.524363.peg.631

23. ATP:adenosine 5'-phosphotransferase (rxn00134_c0), EC 2.7.1.20, 2.7.1.74
   ATP + Adenosine <-> ADP + AMP + H+  (cytosol_0)
   Genes: 6666666.524363.peg.600

24. 2 Deoxyguanosine 5 diphosphate oxidized thioredoxin 2 oxidoreductase (rxn05233_c0), EC 1.17.4.1
   GDP + trdrd -> H2O + dGDP + trdox  (cytosol_0)
   Genes: (6666666.524363.peg.513 or 6666666.524363.peg.511) and (6666666.524363.peg.515 or 6666666.524363.peg.516) and 6666666.524363.peg.514

25. Urea amidohydrolase (rxn00101_c0), EC 3.5.1.5
   2 H+ + H2O + Urea -> 2 NH3 + CO2  (cytosol_0)
   Genes: unknown gene

Genes: 6666666.524363.peg.1044, 6666666.524363.peg.115, 6666666.524363.peg.116, 6666666.524363.peg.629, 6666666.524363.peg.632, 6666666.524363.peg.631, 6666666.524363.peg.630, 6666666.524363.peg.370, 6666666.524363.peg.608, 6666666.524363.peg.607, 6666666.524363.peg.624, 6666666.524363.peg.250, 6666666.524363.peg.119, 6666666.524363.peg.118, 6666666.524363.peg.514, 6666666.524363.peg.511, 6666666.524363.peg.513, 6666666.524363.peg.516, 6666666.524363.peg.515, 6666666.524363.peg.600, 6666666.524363.peg.80, 6666666.524363.peg.81, 6666666.524363.peg.82, 6666666.524363.peg.83